One subsystem of Path2Models BMID000000142301, a genome-scale metabolic model of Treponema pallidum subsp. pallidum str. Mexico A: 6 reactions and 1 gene.
The model assigns no subsystems; reactions are grouped by the KEGG pathway of their KEGG reaction, so a group may be only a fragment of its pathway. Arrows are two-way because the pipeline did not curate directions.

1. ATP:pyridoxal 5'-phosphotransferase, EC 2.7.1.35
   H(+) + pyridoxamine 5'-phosphate(1-) + ADP <-> ATP + pyridoxaminium(1+)  (intracellular)
   Genes: TPAMA_0115

2. pyridoxamine-5'-phosphate phosphohydrolase, EC 3.1.3.74
   H2O + pyridoxamine 5'-phosphate(1-) <-> pyridoxaminium(1+) + phosphate  (intracellular)
   Genes: TPAMA_0115

3. ATP:pyridoxine 5'-phosphotransferase, EC 2.7.1.-, 2.7.1.35
   H(+) + pyridoxine 5'-phosphate(2-) + ADP <-> ATP + pyridoxine  (intracellular)
   Genes: TPAMA_0115

4. pyridoxine-5'-phosphate phosphohydrolase, EC 3.1.3.74
   H2O + pyridoxine 5'-phosphate(2-) <-> pyridoxine + phosphate  (intracellular)
   Genes: TPAMA_0115

5. ATP:pyridoxal 5'-phosphotransferase, EC 2.7.1.35
   H(+) + pyridoxal 5'-phosphate + ADP <-> ATP + pyridoxal  (intracellular)
   Genes: TPAMA_0115

6. pyridoxal-5'-phosphate phosphohydrolase, EC 3.1.3.74
   pyridoxal + phosphate <-> pyridoxal 5'-phosphate + H2O  (intracellular)
   Genes: TPAMA_0115

Subsystem: Vitamin B6 metabolism